A KEGG organism pathway
Organism: Marinobacter sp. LQ44 (Prokaryotes > Bacteria > other Gammaproteobacteria > Marinobacter)
Projected from a reference pathway through KEGG orthologs, so not all of it need apply to this organism.

Genes
- ASQ50_17740: DNA mismatch repair protein MutS [K03555]
- mutL (ASQ50_05145): DNA mismatch repair protein MutL [K03572]
- ASQ50_12200: DNA helicase UvrD [K03657; EC 5.6.2.4]
- uvrD (ASQ50_12250): DNA-dependent helicase II [K03657; EC 5.6.2.4]
- ASQ50_04245: exodeoxyribonuclease I [K01141; EC 3.1.11.1]
- ASQ50_20195: exodeoxyribonuclease VII large subunit [K03601; EC 3.1.11.6]
- ASQ50_15715: exodeoxyribonuclease VII small subunit [K03602; EC 3.1.11.6]
- ASQ50_16540: single-stranded-DNA-specific exonuclease RecJ [K07462; EC 3.1.-.-]
- ASQ50_14775: single-stranded DNA-binding protein [K03111]
- ASQ50_03505: DNA polymerase III subunit alpha [K02337; EC 2.7.7.7]
- ASQ50_10825: DNA polymerase III subunit beta [K02338; EC 2.7.7.7]
- ASQ50_00375: DNA polymerase III subunit gamma/tau [K02343; EC 2.7.7.7]
- ASQ50_05020: DNA polymerase III subunit delta [K02340; EC 2.7.7.7]
- ASQ50_00570: DNA polymerase III subunit delta' [K02341; EC 2.7.7.7]
- ASQ50_00780: DNA polymerase III subunit epsilon [K02342; EC 2.7.7.7]
- ASQ50_03580: DNA polymerase III subunit epsilon [K02342; EC 2.7.7.7]
- ASQ50_09800: DNA polymerase III subunit epsilon [K02342; EC 2.7.7.7]
- ASQ50_03285: DNA polymerase III subunit chi [K02339; EC 2.7.7.7]
- ligA (ASQ50_02170): DNA ligase (NAD(+)) LigA [K01972; EC 6.5.1.2]

Name of this pathway: Mismatch repair - Marinobacter sp. LQ44
KEGG pathway mlq03430
Class: Genetic Information Processing > Replication and repair

DNA mismatch repair (MMR) is a highly conserved biological pathway that plays a key role in maintaining genomic stability. MMR corrects DNA mismatches generated during DNA replication, thereby preventing mutations from becoming permanent in dividing cells. MMR also suppresses homologous recombination and was recently shown to play a role in DNA damage signaling. Defects in MMR are associated with genome-wide instability, predisposition to certain types of cancer including HNPCC, resistance to certain chemotherapeutic agents, and abnormalities in meiosis and sterility in mammalian systems. The Escherichia coli MMR pathway has been extensively studied and is well characterized. In E. coli, the mismatch-activated MutS-MutL-ATP complex licenses MutH to incise the nearest unmethylated GATC sequence. UvrD and an exonuclease generate a gap. This gap is filled by pol III and DNA ligase. The GATC sites are then methylated by Dam. Several human MMR proteins have been identified based on their homology to E. coli MMR proteins. These include human homologs of MutS and MutL. Although E. coli MutS and MutL proteins are homodimers, human MutS and MutL homologs are heterodimers. The role of hemimethylated dGATC sites as a signal for strand discrimination is not conserved from E. coli to human. Human MMR is presumed to be nick-directed in vivo, and is thought to discriminate daughter and template strands using a strand-specific nick.
